One subsystem of AGORA2 Streptococcus agalactiae FSL S3 034, a genome-scale metabolic model of Streptococcus agalactiae FSL S3 034, version 2.01: 6 reactions and 9 genes.

reaction | equation | compartment | EC | gene rule | PMID
ATP:1D-Myo-Inositol-1, 3, 4, 6-Tetrakisphosphate 5-Phosphotransferase | ATP + myo-inositol 1,3,4,6-tetrakisphosphate(8-) -> ADP + proton + myo-inositol 1,3,4,5,6-pentakisphosphate(10-) | cytosol | 2.7.1.140 | WP_000604235.1 or SAG0019_RS0101620 or SAG0019_RS0101655 or SAG0019_RS0100310 or WP_000604242.1 | -
myo-Inositol-hexakisphosphate 6-phosphohydrolase | Water + myo-inositol hexakisphosphate(12-) <-> myo-inositol 1,3,4,5,6-pentakisphosphate(10-) + hydrogenphosphate | cytosol | - | SAG0019_RS0100615 | -
Myo-Inositol 1-Phosphatase | Water + 1D-myo-inositol 1-phosphate(2-) -> myo-inositol + hydrogenphosphate | cytosol | 3.1.3.25 | SAG0019_RS0102300 | -
Myo-Inositol 3-Phosphatase | Water + 1D-myo-inositol 3-phosphate(2-) -> myo-inositol + hydrogenphosphate | cytosol | 3.1.3.25 | SAG0019_RS0102300 | -
Myo-Inositol 4-Phosphatase | Water + 1D-myo-inositol 4-phosphate(2-) -> myo-inositol + hydrogenphosphate | cytosol | 3.1.3.25 | SAG0019_RS0102300 | -
ATP:1-phosphatidyl-1D-myo-inositol-4-phosphate 5-phosphotransferase | ATP + 1-phosphatidyl-1D-myo-inositol 4-phosphate(3-) <-> ADP + proton + phosphatidylinositol 4,5-bisphosphate | cytosol | - | WP_017767859.1 or QOR44_RS03075 [WP_001127193.1] | -

Genes: WP_000604235.1, SAG0019_RS0101620, SAG0019_RS0101655, SAG0019_RS0100310, WP_000604242.1, SAG0019_RS0102300, SAG0019_RS0100615, WP_017767859.1, QOR44_RS03075

Subsystem: Inositol phosphate metabolism